Central Metabolism in an organism or community that the file does not name
Subsystem of SRR9219868.asm1 (Gibbons-Lab/2021_microbiome_course_data), a genome-scale metabolic model of an organism or community that the file does not name. It holds 7 reactions and 12 genes.
The model file names no subsystems; reactions are grouped by the subsystem or pathway that their identifiers have in BiGG, VMH, KEGG or MetaCyc, so a group may be only a fragment of its pathway.

1. 1,3-propanediol dehydrogenase (13PPDH), EC 1.1.1.202
   3-Hydroxypropanal + H+ + NADH ⇌ 1,3-Propanediol + NAD+  (cytosol)
   Genes: k141_228_11

2. Glycerol-3-phosphate dehydrogenase (FAD) (G3PD), EC 1.1.5.3, 1.1.99.5
   FAD + Glycerol 3-phosphate ⇌ Dihydroxyacetone phosphate + FADH2  (cytosol)
   Genes: k141_195_83

3. Isobutyryl-CoA mutase (IBTMr), EC 5.4.99.13
   Butanoyl-CoA ⇌ Isobutyryl-CoA  (cytosol)
   Genes: k141_101_7

4. Inositol 2-dehydrogenase (INS2D), EC 1.1.1.18
   Myo-Inositol + NAD+ → 2-Inosose + H+ + NADH  (cytosol)
   Genes: k141_227_73

5. 3-oxoacid CoA-transferase (Succinyl-CoA: acetoacetate) (OCOAT1), EC 2.8.3.5
   Acetoacetate + Succinyl-CoA ⇌ Acetoacetyl-CoA + Succinate  (cytosol)
   Genes: k141_101_4 or (k141_105_31 and k141_105_32)

6. Fumarate reductase / succinate dehydrogenase (irreversible) (periplasmic, membrane potential dissipating) (FRD2rpp)
   2 H+ [periplasm] + Menaquinone 8 [cytosol] + Succinate [cytosol] → Fumarate [cytosol] + 2 H+ [cytosol] + Menaquinol 8 [cytosol]
   Genes: k141_139_163

7. Pyruvate,phosphate dikinase. (PPDK), EC 2.7.9.1
   ATP + Phosphate + Pyruvate → AMP + H+ + Phosphoenolpyruvate + Diphosphate  (cytosol)
   Genes: k141_231_13 or k141_268_8 or k141_274_45 or k141_86_11